Valine, leucine and isoleucine degradation in Lactobacillus gasseri 2016
Subsystem of Lactobacillus gasseri 2016 (Tjmoutinho/Lactobacillus), a genome-scale metabolic model of Lactobacillus gasseri 2016. It holds 3 reactions and 1 gene.
The model file names no subsystems; reactions are grouped by the subsystem or pathway that their identifiers have in BiGG, VMH, KEGG or MetaCyc, so a group may be only a fragment of its pathway.

1. acetyl-CoA:propanoyl-CoA 2-C-acetyltransferase (rxn00676_c), EC 2.3.1.16, 2.3.1.9
   Acetyl-CoA + Propionyl-CoA <=> CoA + 2-Methylacetoacetyl-CoA  (cytosol)
   Genes: 1346615_._3_._peg_._696

2. L-Leucine:2-oxoglutarate aminotransferase (rxn00806_c), EC 2.6.1.42, 2.6.1.6, 2.6.1.67
   2-Oxoglutarate + L-Leucine => L-Glutamate + 4MOP  (cytosol)

3. L-Isoleucine:2-oxoglutarate aminotransferase (rxn01575_c), EC 2.6.1.42
   2-Oxoglutarate + L-Isoleucine => L-Glutamate + 3MOP  (cytosol)